EMBL GEMs Ramlibacter tataouinensis TTB310: Oxidative Phosphorylation
Organism: Ramlibacter tataouinensis TTB310
23 reactions and 36 genes.
The model file names no subsystems; reactions are grouped by the subsystem or pathway that their identifiers have in BiGG, VMH, KEGG or MetaCyc, so a group may be only a fragment of its pathway.

reaction | equation | compartment | EC | gene rule | PMID
Cytochrome oxidase bd (ubiquinol-8: 2 protons) (periplasm) | 2 H+ [cytosol] + 0.5 O2 [cytosol] + Ubiquinol-8 [cytosol] → H2O [cytosol] + Ubiquinone-8 [cytosol] + 2 H+ [periplasm] | several | - | WP_013901844.1 and WP_013901845.1 | -
Formate dehydrogenase (quinone-8: 2 protons) | Formate [cytosol] + 3 H+ [cytosol] + Ubiquinone-8 [cytosol] → CO2 [cytosol] + Ubiquinol-8 [cytosol] + 2 H+ [extracellular space] | several | 1.2.2.1 | WP_013902400.1 | -
Glycerol-3-phosphate dehydrogenase (ubiquinone-8) | Glycerol 3-phosphate + Ubiquinone-8 → Dihydroxyacetone phosphate + Ubiquinol-8 | cytosol | - | WP_013899758.1 | -
Glucose dehydrogenase (ubiquinone-8 as acceptor) (periplasm) | Ubiquinone-8 [cytosol] + D-Glucose [periplasm] + H2O [periplasm] → Ubiquinol-8 [cytosol] + D-Gluconate [periplasm] + H+ [periplasm] | several | - | WP_081466250.1 | -
L-Lactate dehydrogenase (ubiquinone) | L-Lactate + Ubiquinone-8 → Pyruvate + Ubiquinol-8 | cytosol | 1.1.2.3 | WP_013902046.1 or WP_013902219.1 | -
L-Lactate dehydrogenase (menaquinone) | L-Lactate + Menaquinone 8 → Menaquinol 8 + Pyruvate | cytosol | 1.1.2.3 | WP_013902046.1 or WP_013902219.1 | -
NADH dehydrogenase (menaquinone-8 & 0 protons) | H+ + Menaquinone 8 + Nicotinamide adenine dinucleotide - reduced → Menaquinol 8 + Nicotinamide adenine dinucleotide | cytosol | - | WP_013900832.1 or WP_041675109.1 | -
NADH dehydrogenase (ubiquinone-8 ) | H+ + Nicotinamide adenine dinucleotide - reduced + Ubiquinone-8 → Nicotinamide adenine dinucleotide + Ubiquinol-8 | cytosol | - | WP_041675109.1 | -
NADPH Quinone Reductase (Ubiquinone-8) | H+ + Nicotinamide adenine dinucleotide phosphate - reduced + Ubiquinone-8 → Nicotinamide adenine dinucleotide phosphate + Ubiquinol-8 | cytosol | - | WP_013902526.1 | -
NADPH Quinone Reductase (Menaquinone-8) | H+ + Menaquinone 8 + Nicotinamide adenine dinucleotide phosphate - reduced → Menaquinol 8 + Nicotinamide adenine dinucleotide phosphate | cytosol | - | WP_013900832.1 | -
NAD transhydrogenase | Nicotinamide adenine dinucleotide + Nicotinamide adenine dinucleotide phosphate - reduced → Nicotinamide adenine dinucleotide - reduced + Nicotinamide adenine dinucleotide phosphate | cytosol | 1.6.1.3 | (WP_013899507.1 and WP_013899509.1) or (WP_013899508.1 and WP_013899509.1) | -
Nitrite Reductase (NADH) | 5 H+ + 3 Nicotinamide adenine dinucleotide - reduced + Nitrite → 2 H2O + 3 Nicotinamide adenine dinucleotide + Ammonium | cytosol | 1.7.1.4 | WP_013901993.1 and WP_013901995.1 | -
QRr | H+ + Nicotinamide adenine dinucleotide phosphate - reduced + Ubiquinone → Nicotinamide adenine dinucleotide phosphate + Ubiquinol | cytosol | - | WP_013901979.1 | -
Succinate dehyrdogenase | Flavin adenine dinucleotide reduced + Ubiquinone-8 → Flavin adenine dinucleotide oxidized + Ubiquinol-8 | cytosol | - | WP_013902142.1 and WP_013902143.1 and WP_013902144.1 and WP_013902145.1 | -
Succinate dehydrogenase (irreversible) | Ubiquinone-8 + Succinate → Fumarate + Ubiquinol-8 | cytosol | - | WP_013902142.1 and WP_013902143.1 and WP_013902144.1 and WP_013902145.1 | -
NAD(P) transhydrogenase | Nicotinamide adenine dinucleotide - reduced [cytosol] + Nicotinamide adenine dinucleotide phosphate [cytosol] + 2 H+ [extracellular space] → 2 H+ [cytosol] + Nicotinamide adenine dinucleotide [cytosol] + Nicotinamide adenine dinucleotide phosphate - reduced [cytosol] | several | 1.6.1.1 | WP_013899507.1 and WP_013899509.1 | -
NAD(P) transhydrogenase (periplasm) | Nicotinamide adenine dinucleotide - reduced [cytosol] + Nicotinamide adenine dinucleotide phosphate [cytosol] + 2 H+ [periplasm] → 2 H+ [cytosol] + Nicotinamide adenine dinucleotide [cytosol] + Nicotinamide adenine dinucleotide phosphate - reduced [cytosol] | several | 1.6.1.1 | (WP_013899507.1 and WP_013899509.1) or (WP_013899508.1 and WP_013899509.1) | -
Thioredoxin reductase (NADPH) | H+ + Nicotinamide adenine dinucleotide phosphate - reduced + Oxidized thioredoxin → Nicotinamide adenine dinucleotide phosphate + Reduced thioredoxin | cytosol | 1.8.1.9 | WP_013900504.1 or WP_013901029.1 or WP_013901750.1 or WP_013902297.1 or WP_013902412.1 or WP_041675421.1 or WP_041676521.1 or (WP_013901672.1 and WP_041676521.1) or (WP_013903020.1 and WP_041676521.1) | -
CYO1a | 2 H+ [cytosol] + 2 Ferricytochrome c [cytosol] + Ubiquinol [cytosol] → 2 H+ [extracellular space] + 2 Ferrocytochrome c C42H53FeN8O6S2 [cytosol] + Ubiquinone [cytosol] | several | - | - | -
CYO1b | 0.5 O2 + 2 Ferrocytochrome c C42H53FeN8O6S2 → H2O + 2 Ferricytochrome c | cytosol | - | WP_013899936.1 and WP_013902715.1 and WP_013902717.1 and WP_013902720.1 | -
CYO1 KT | 2 H+ [cytosol] + Ubiquinol-8 [cytosol] + 2 Ferricytochrome c [cytosol] → Ubiquinone-8 [cytosol] + 2 H+ [periplasm] + 2 Ferrocytochrome c C42H53FeN8O6S2 [cytosol] | several | - | WP_013900156.1 and WP_013900157.1 and WP_013900158.1 | -
NADH dehydrogenase (demethylmenaquinone-8 & 0 protons) | 2-Demethylmenaquinone 8 + H+ + Nicotinamide adenine dinucleotide - reduced → 2-Demethylmenaquinol 8 + Nicotinamide adenine dinucleotide | cytosol | - | WP_041675109.1 | -
Trimethylamine N-oxide reductase (demethylmenaquinol 8) | 2-Demethylmenaquinol 8 [cytosol] + H+ [extracellular space] + Trimethylamine N-oxide [extracellular space] → 2-Demethylmenaquinone 8 [cytosol] + H2O [extracellular space] + Trimethylamine [extracellular space] | several | - | - | -

Genes: WP_013899936.1, WP_013902715.1, WP_013902717.1, WP_013902720.1, WP_013900156.1, WP_013900157.1, WP_013900158.1, WP_013901844.1, WP_013901845.1, WP_013902400.1, WP_013899758.1, WP_081466250.1, WP_013902046.1, WP_013902219.1, WP_013900832.1, WP_041675109.1, WP_013902526.1, WP_013899507.1, WP_013899509.1, WP_013899508.1, WP_013901993.1, WP_013901995.1, WP_013901979.1, WP_013902142.1, WP_013902143.1, WP_013902144.1, WP_013902145.1, WP_013900504.1, WP_013901029.1, WP_013901750.1, WP_013902297.1, WP_013902412.1, WP_041675421.1, WP_041676521.1, WP_013901672.1, WP_013903020.1